A KEGG organism pathway
Organism: Aminobacter sp. NyZ550 (Prokaryotes > Bacteria > Alphaproteobacteria > Aminobacter)
Genes are placed on KEGG's reference pathway by orthology. The organism may not use every step.
Only part of this genome's gene assignments is listed here.

Reactions:
Phenylpyruvate <=> L-Phenylalanine. L-Phenylalanine + 2-Oxoglutarate <=> Phenylpyruvate + L-Glutamate (R00694, EC 2.6.1.1). Catalysed by aspartate aminotransferase: N7E70_012070.
D-Phenylalanine <=> Phenylpyruvate. D-Phenylalanine + 2-Oxoglutarate <=> Phenylpyruvate + D-Glutamate (R01582, EC 2.6.1.21). Catalysed by D-alanine transaminase: N7E70_005805.
2-Phenylacetamide => Phenylacetic acid. 2-Phenylacetamide + H2O <=> Phenylacetic acid + Ammonia (R02540, EC 3.5.1.4). Catalysed by amidase: N7E70_001720.
L-Phenylalanine => 2-Phenylacetamide. L-Phenylalanine + Oxygen <=> 2-Phenylacetamide + CO2 (R00698, EC 1.11.1.21). Catalysed by catalase-peroxidase: katG (N7E70_025455).
L-Phenylalanine => Phenethylamine. L-Phenylalanine <=> Phenethylamine + CO2 (R00699, EC 4.1.1.28). Catalysed by aromatic-L-amino-acid/L-tryptophan decarboxylase: N7E70_018350.
L-Phenylalanine => L-Tyrosine. Tetrahydrobiopterin + L-Phenylalanine + Oxygen <=> Dihydrobiopterin + L-Tyrosine + H2O (R01795, EC 1.14.16.1). Catalysed by phenylalanine-4-hydroxylase: phhA (N7E70_026980).

Name of this pathway: Phenylalanine metabolism - Aminobacter sp. NyZ550
KEGG pathway amio00360
Class: Metabolism > Amino acid metabolism
